Transport, Outer Membrane in an organism or community that the file does not name
Subsystem of ECOR55_model (tsuruubi/ECORMA), a genome-scale metabolic model of an organism or community that the file does not name. It holds 56 reactions and 39 genes.
The model file names no subsystems; reactions are grouped by the subsystem or pathway that their identifiers have in BiGG, VMH, KEGG or MetaCyc, so a group may be only a fragment of its pathway.

reaction | equation | compartment | EC | gene rule | PMID
1,4-alpha-D-glucan transport via diffusion (extracellular to periplasm) irreversible | 1,4-alpha-D-glucan [extracellular space] -> 1,4-alpha-D-glucan [periplasm] | several | 2.4.1.161 | ECOR55_cds_4079 | -
3-methylbutanoic acid transport via diffusion (extracellular to periplasm) | 3-Methylbutanoic acid [extracellular space] <-> 3-Methylbutanoic acid [periplasm] | several | - | ECOR55_cds_1742 or ECOR55_cds_3271 | -
P-aminobenzoyl glutamate transport via diffusion (extracellular to periplasm) | 4-aminobenzoyl-glutamate [extracellular space] <-> 4-aminobenzoyl-glutamate [periplasm] | several | - | ECOR55_cds_0339 or ECOR55_cds_0706 or ECOR55_cds_2550 or ECOR55_cds_3510 | -
4-hydroxybenzaldehyde transport via diffusion (extracellular to periplasm) | 4-Hydroxybenzaldehyde [extracellular space] <-> 4-Hydroxybenzaldehyde [periplasm] | several | - | ECOR55_cds_1742 or ECOR55_cds_3271 | -
4-Hydroxybenzoate transport (extracellular) | 4-Hydroxybenzoate [extracellular space] <-> 4-Hydroxybenzoate [periplasm] | several | - | ECOR55_cds_1742 or ECOR55_cds_3271 | -
N-acetylneuraminate transport via diffusion (extracellular to periplasm) | N-Acetylneuraminate [extracellular space] <-> N-Acetylneuraminate [periplasm] | several | - | ECOR55_cds_0339 or ECOR55_cds_0706 or ECOR55_cds_0939 or ECOR55_cds_2839 or ECOR55_cds_4314 | -
Adenosine transport via diffusion (extracellular to periplasm) | Adenosine [extracellular space] <-> Adenosine [periplasm] | several | - | ECOR55_cds_1354 or ECOR55_cds_3619 | -
Ai2 transport, outer membrane | (2R,4S)-2-methyl-2,3,3,4-tetrahydroxytetrahydrofuran [extracellular space] <-> (2R,4S)-2-methyl-2,3,3,4-tetrahydroxytetrahydrofuran [periplasm] | several | - | ECOR55_cds_0339 or ECOR55_cds_0706 or ECOR55_cds_2550 or ECOR55_cds_3510 | -
Arsenate transporter (extracellular to periplasm) | Arsenate [extracellular space] <-> Arsenate [periplasm] | several | - | ECOR55_cds_1742 or ECOR55_cds_3271 | -
Benzoate transport via diffusion (extracellular to periplasm) | Benzoate [extracellular space] <-> Benzoate [periplasm] | several | - | ECOR55_cds_1742 or ECOR55_cds_3271 | -
Chloramphenicol transport via TolC system | Chloramphenicol [periplasm] + H+ [periplasm] -> Chloramphenicol [extracellular space] + H+ [cytosol] | several | - | (ECOR55_cds_0479 and ECOR55_cds_0481 and ECOR55_cds_2401) or (ECOR55_cds_0480 and ECOR55_cds_1064 and ECOR55_cds_1407) or (ECOR55_cds_1064 and ECOR55_cds_1406 and ECOR55_cds_1407) or (ECOR55_cds_1222 and ECOR55_cds_1223 and ECOR55_cds_1224) | -
Cupper transport via ton system  extracellular | Copper [extracellular space] + H+ [periplasm] -> Copper [periplasm] + H+ [cytosol] | several | - | ECOR55_cds_1635 and ECOR55_cds_1636 | -
Deoxyadenosine transport via diffusion (extracellular to periplasm) | Deoxyadenosine [extracellular space] <-> Deoxyadenosine [periplasm] | several | - | ECOR55_cds_1354 or ECOR55_cds_3619 | -
Deoxycytidine transport via diffusion (extracellular to periplasm) | Deoxycytidine [extracellular space] <-> Deoxycytidine [periplasm] | several | - | ECOR55_cds_1354 or ECOR55_cds_3619 | -
Fatty acid (dodecanoate) transport via facilitated irreversible diffusion (extracellular to periplasm) | Dodecanoate (n-C12:0) [extracellular space] -> Dodecanoate (n-C12:0) [periplasm] | several | - | ECOR55_cds_0213 | -
Doxorubicin transport via TolC system | Doxorubicin [periplasm] + H+ [periplasm] -> Doxorubicin [extracellular space] + H+ [cytosol] | several | - | (ECOR55_cds_0480 and ECOR55_cds_1064 and ECOR55_cds_1407) or (ECOR55_cds_1064 and ECOR55_cds_1406 and ECOR55_cds_1407) | -
Deoxyuridine transport via diffusion (extracellular to periplasm) | Deoxyuridine [extracellular space] <-> Deoxyuridine [periplasm] | several | - | ECOR55_cds_1354 or ECOR55_cds_3619 | -
FAD transport, outer membrane | Flavin adenine dinucleotide oxidized [periplasm] <-> Flavin adenine dinucleotide oxidized [extracellular space] | several | - | ECOR55_cds_0339 or ECOR55_cds_0706 or ECOR55_cds_2550 or ECOR55_cds_3510 | -
Ferric-dicitrate transport via ton system (extracellular) | Fe(III)dicitrate [extracellular space] + H+ [periplasm] -> Fe(III)dicitrate [periplasm] + H+ [cytosol] | several | - | ECOR55_cds_1635 or (ECOR55_cds_1635 and ECOR55_cds_1636 and ECOR55_cds_4390) or (ECOR55_cds_1022 and ECOR55_cds_1023 and ECOR55_cds_2359 and ECOR55_cds_4633) | -
Ferric 2,3-dihydroxybenzoylserine transport via ton system (extracellular) | Ferric 2,3-dihydroxybenzoylserine [extracellular space] + H+ [periplasm] -> Ferric 2,3-dihydroxybenzoylserine [periplasm] + H+ [cytosol] | several | - | ECOR55_cds_1635 or (ECOR55_cds_1022 and ECOR55_cds_1023 and ECOR55_cds_2359) or (ECOR55_cds_1635 and ECOR55_cds_4005 and ECOR55_cds_4950) or (ECOR55_cds_1635 and ECOR55_cds_4811 and ECOR55_cds_4950) or (ECOR55_cds_0400 and ECOR55_cds_1022 and ECOR55_cds_1023 and ECOR55_cds_2359) or (ECOR55_cds_0400 and ECOR55_cds_1022 and ECOR55_cds_1635 and ECOR55_cds_4950) or (ECOR55_cds_0584 and ECOR55_cds_1022 and ECOR55_cds_1023 and ECOR55_cds_2359) | -
Fe-enterobactin transport via ton system (extracellular) | Fe-enterobactin [extracellular space] + H+ [periplasm] -> Fe-enterobactin [periplasm] + H+ [cytosol] | several | - | ECOR55_cds_1635 or (ECOR55_cds_1635 and ECOR55_cds_1636) or (ECOR55_cds_1635 and ECOR55_cds_4950) or (ECOR55_cds_1022 and ECOR55_cds_1023 and ECOR55_cds_1497 and ECOR55_cds_2359) or (ECOR55_cds_1022 and ECOR55_cds_1635 and ECOR55_cds_4005 and ECOR55_cds_4950) | -
Ferroxamine transport via ton system (extracellular) | Generic ferrioxamine-Fe-III [extracellular space] + H+ [periplasm] -> Generic ferrioxamine-Fe-III [periplasm] + H+ [cytosol] | several | - | ECOR55_cds_1635 or (ECOR55_cds_1058 and ECOR55_cds_1635 and ECOR55_cds_1636) or (ECOR55_cds_1058 and ECOR55_cds_1635 and ECOR55_cds_4950) or (ECOR55_cds_1022 and ECOR55_cds_1023 and ECOR55_cds_2359 and ECOR55_cds_3931) or (ECOR55_cds_1022 and ECOR55_cds_1023 and ECOR55_cds_2359 and ECOR55_cds_4005) or (ECOR55_cds_1022 and ECOR55_cds_1635 and ECOR55_cds_4005 and ECOR55_cds_4950) | -
FMN transport, outer membrane | FMN C17H19N4O9P [periplasm] <-> FMN C17H19N4O9P [extracellular space] | several | - | ECOR55_cds_0339 or ECOR55_cds_0706 or ECOR55_cds_2550 or ECOR55_cds_3510 | -
Fusidic acid transport via TolC system | Fusidic acid [periplasm] + H+ [periplasm] -> Fusidic acid [extracellular space] + H+ [cytosol] | several | - | (ECOR55_cds_0480 and ECOR55_cds_1064 and ECOR55_cds_1407) or (ECOR55_cds_1064 and ECOR55_cds_1406 and ECOR55_cds_1407) | -
Guanine transport via diffusion (extracellular to periplasm) | Guanine [extracellular space] <-> Guanine [periplasm] | several | - | ECOR55_cds_1354 or ECOR55_cds_1742 or ECOR55_cds_3271 or ECOR55_cds_3619 | -
Hexadecanoate transport via facilitated irreversible diffusion (extracellular to periplasm) | Hexadecanoate (n-C16:0) [extracellular space] -> Hexadecanoate (n-C16:0) [periplasm] | several | - | ECOR55_cds_0213 | -
Hexadecenoate transport via facilitated irreversible diffusion (extracellular to periplasm) | Hexadecenoate (n-C16:1) [extracellular space] -> Hexadecenoate (n-C16:1) [periplasm] | several | - | ECOR55_cds_0213 | -
4-hydroxyphenylacetate transport via diffusion (extracellular to periplasm) | 4-Hydroxyphenylacetate [extracellular space] <-> 4-Hydroxyphenylacetate [periplasm] | several | - | ECOR55_cds_0339 or ECOR55_cds_0706 or ECOR55_cds_2550 or ECOR55_cds_3510 | -
Inosine transport via diffusion (extracellular to periplasm) | Inosine [extracellular space] <-> Inosine [periplasm] | several | - | ECOR55_cds_1354 or ECOR55_cds_3619 | -
Maltohexaose transport via diffusion (extracellular to periplasm) irreversible | Maltohexaose [extracellular space] -> Maltohexaose [periplasm] | several | - | ECOR55_cds_4079 | -
MaltopentaoseMaltotriose transport via diffusion (extracellular to periplasm) irreversible | Maltopentaose [extracellular space] -> Maltopentaose [periplasm] | several | - | ECOR55_cds_4079 | -
Maltotriose transport via diffusion (extracellular to periplasm) irreversible | Maltotriose [extracellular space] -> Maltotriose [periplasm] | several | - | ECOR55_cds_4079 | -
MaltotetraoseMaltotriose transport via diffusion (extracellular to periplasm) irreversible | Maltotetraose [extracellular space] -> Maltotetraose [periplasm] | several | - | ECOR55_cds_4079 | -
MaltoseMaltotriose transport via diffusion (extracellular to periplasm) irreversible | Maltose [extracellular space] -> Maltose [periplasm] | several | - | ECOR55_cds_4079 | -
1-O-methyl-Beta-D-glucuronate via diffusion (extracellular) | 1-O-methyl-Beta-D-glucuronate [extracellular space] <-> 1-O-methyl-Beta-D-glucuronate [periplasm] | several | - | ECOR55_cds_0339 or ECOR55_cds_0706 or ECOR55_cds_2550 or ECOR55_cds_3510 | -
Octadecanoate transport via facilitated irreversible diffusion (extracellular to periplasm) | Octadecanoate (n-C18:0) [extracellular space] -> Octadecanoate (n-C18:0) [periplasm] | several | - | ECOR55_cds_0213 | -
Octadecenoate (n-C18:1) transport via facilitated irreversible diffusion (extracellular to periplasm) | Octadecenoate (n-C18:1) [extracellular space] -> Octadecenoate (n-C18:1) [periplasm] | several | - | ECOR55_cds_0213 | -
Oxalate:Formate antiporter (extracellular to periplasm) | Oxalate [extracellular space] <-> Oxalate [periplasm] | several | - | ECOR55_cds_1742 or ECOR55_cds_3271 | -
Heme ton dependend transport system  extracellular to periplasm | H+ [periplasm] + Protoheme [extracellular space] -> H+ [cytosol] + Protoheme [periplasm] | several | - | ECOR55_cds_1635 and ECOR55_cds_1636 and ECOR55_cds_3053 | -
Salmochelin S4 Fe III transport via ton system extracellular | H+ [periplasm] + Salmochelin-S4-Fe-III [extracellular space] -> H+ [cytosol] + Salmochelin-S4-Fe-III [periplasm] | several | - | (ECOR55_cds_1022 and ECOR55_cds_1023 and ECOR55_cds_2359) or (ECOR55_cds_1022 and ECOR55_cds_1635 and ECOR55_cds_4950) or (ECOR55_cds_0400 and ECOR55_cds_1022 and ECOR55_cds_1023 and ECOR55_cds_2359) or (ECOR55_cds_0400 and ECOR55_cds_1022 and ECOR55_cds_1635 and ECOR55_cds_4950) or (ECOR55_cds_1022 and ECOR55_cds_1023 and ECOR55_cds_1497 and ECOR55_cds_2359) or (ECOR55_cds_1022 and ECOR55_cds_1635 and ECOR55_cds_4005 and ECOR55_cds_4950) | -
Siroheme ton dependend transport system  extracellular to periplasm | H+ [periplasm] + Siroheme [extracellular space] -> H+ [cytosol] + Siroheme [periplasm] | several | - | ECOR55_cds_1635 and ECOR55_cds_1636 and ECOR55_cds_3053 | -
Toluene  outer membrane porin transport | Toluene [extracellular space] <-> Toluene [periplasm] | several | - | ECOR55_cds_1742 or ECOR55_cds_3271 | -
Tetradecanoate transport via facilitated irreversible diffusion (extracellular to periplasm) | Tetradecanoate (n-C14:0) [extracellular space] -> Tetradecanoate (n-C14:0) [periplasm] | several | - | ECOR55_cds_0213 | -
Tetradecenoate transport via facilitated irreversible diffusion (extracellular to periplasm) | Tetradecenoate (n-C14:1) [extracellular space] -> Tetradecenoate (n-C14:1) [periplasm] | several | - | ECOR55_cds_0213 | -
Tetracycline transport via TolC system | H+ [periplasm] + Tetracycline [periplasm] -> H+ [cytosol] + Tetracycline [extracellular space] | several | - | (ECOR55_cds_0479 and ECOR55_cds_0481 and ECOR55_cds_2401) or (ECOR55_cds_0480 and ECOR55_cds_1064 and ECOR55_cds_1407) or (ECOR55_cds_1064 and ECOR55_cds_1406 and ECOR55_cds_1407) or (ECOR55_cds_1222 and ECOR55_cds_1223 and ECOR55_cds_1224) | -
Uridine transport via diffusion (extracellular to periplasm) | Uridine [extracellular space] <-> Uridine [periplasm] | several | - | ECOR55_cds_1354 or ECOR55_cds_3619 | -
Novobiocin transport via diffusion (extracellular to periplasm) | Novobiocin [extracellular space] <-> Novobiocin [periplasm] | several | - | none (spontaneous) | -
Novobiocin transport via TolC system | H+ [periplasm] + Novobiocin [periplasm] -> H+ [cytosol] + Novobiocin [extracellular space] | several | - | (ECOR55_cds_0480 and ECOR55_cds_1064 and ECOR55_cds_1407) or (ECOR55_cds_1064 and ECOR55_cds_1406 and ECOR55_cds_1407) | -
Boundary reactions, extracellular space, both ways: 2,5-diketo-D-gluconate; Ampicillin; M-Xylene; P-methyltoluene.
Boundary reactions, extracellular space, leaves the system: Myo-Inositol hexakisphosphate; 2 4 6 Trinitrotoluene.
Boundary reactions, periplasm, leaves the system: Protoheme.
Boundary reactions, periplasm, both ways: 3 Hydroxy 4Z decenic acid.